EMBL GEMs Prevotella buccae ATCC 33574: Cofactor and Prosthetic Group Biosynthesis
Organism: Prevotella buccae ATCC 33574
82 reactions and 68 genes.
The model file names no subsystems; reactions are grouped by the subsystem or pathway that their identifiers have in BiGG, VMH, KEGG or MetaCyc, so a group may be only a fragment of its pathway.

1. 4-amino-4-deoxychorismate synthase, EC 2.6.1.85
   Chorismate + L-Glutamine => 4-amino-4-deoxychorismate + L-Glutamate  (cytosol)
   Genes: HMPREF6485_RS00720 [WP_004344048_1] or (HMPREF6485_RS10800 [WP_004342738_1] and HMPREF6485_RS00720 [WP_004344048_1])

2. 4-aminobenzoate synthase, EC 4.1.3.38
   4-amino-4-deoxychorismate => 4-Aminobenzoate + H+ + Pyruvate  (cytosol)
   Genes: HMPREF6485_RS00720 [WP_004344048_1] or mltG [WP_004346982_1]

3. Dihydropteroate synthase, EC 2.5.1.15
   4-Aminobenzoate + 6-hydroxymethyl-dihydropterin pyrophosphate => Dihydropteroate + Diphosphate  (cytosol)
   Genes: folP [WP_004344854_1]

4. Dihydrofolate synthase, EC 6.3.2.17
   ATP + Dihydropteroate + L-Glutamate => ADP + 7,8-Dihydrofolate + H+ + Phosphate  (cytosol)
   Genes: HMPREF6485_RS12840 [WP_044126463_1]

5. Dihydrofolate reductase, EC 1.5.1.3
   7,8-Dihydrofolate + H+ + NADPH <=> NADP+ + 5,6,7,8-Tetrahydrofolate  (cytosol)
   Genes: HMPREF6485_RS11515 [WP_004346699_1]

6. 1-deoxy-D-xylulose 5-phosphate synthase, EC 2.2.1.7
   Glyceraldehyde 3-phosphate + H+ + Pyruvate => CO2 + 1-deoxy-D-xylulose 5-phosphate  (cytosol)
   Genes: dxs [WP_044125874_1]

7. 1-deoxy-D-xylulose reductoisomerase, EC 1.1.1.267
   1-deoxy-D-xylulose 5-phosphate + H+ + NADPH => 2-C-methyl-D-erythritol 4-phosphate + NADP+  (cytosol)
   Genes: HMPREF6485_RS01560 [WP_004344212_1]

8. 2-C-methyl-D-erythritol 4-phosphate cytidylyltransferase, EC 2.7.7.60
   2-C-methyl-D-erythritol 4-phosphate + CTP + H+ => 4-(cytidine 5'-diphospho)-2-C-methyl-D-erythritol + Diphosphate  (cytosol)
   Genes: HMPREF6485_RS04650 [WP_004345034_1] or HMPREF6485_RS05000 [WP_004345140_1]

9. 4-(cytidine 5'-diphospho)-2-C-methyl-D-erythritol kinase, EC 2.7.1.148
   4-(cytidine 5'-diphospho)-2-C-methyl-D-erythritol + ATP => 2-phospho-4-(cytidine 5'-diphospho)-2-C-methyl-D-erythritol + ADP + H+  (cytosol)
   Genes: ispE [WP_004347047_1]

10. 2-C-methyl-D-erythritol 2,4-cyclodiphosphate synthase, EC 4.6.1.12
   2-phospho-4-(cytidine 5'-diphospho)-2-C-methyl-D-erythritol => 2-C-methyl-D-erythritol 2,4-cyclodiphosphate + CMP  (cytosol)
   Genes: ispF [WP_004345043_1]

11. Thiazole phosphate synthesis
   ATP + L-Cysteine + 1-deoxy-D-xylulose 5-phosphate + L-Tyrosine => 4-Methyl-5-(2-phosphoethyl)-thiazole + L-Alanine + AMP + CO2 + H+ + H2O + Diphosphate + 4-Hydroxy-benzyl alcohol  (cytosol)

12. Thiamine-phosphate diphosphorylase, EC 2.5.1.3
   2-Methyl-4-amino-5-hydroxymethylpyrimidine diphosphate + 4-Methyl-5-(2-phosphoethyl)-thiazole + H+ => Diphosphate + Thiamin monophosphate  (cytosol)
   Genes: thiD [WP_004346899_1] or HMPREF6485_RS12300 [WP_004346900_1] or HMPREF6485_RS12315 [WP_004346903_1]

13. Thiamine-phosphate kinase, EC 2.7.4.16
   ATP + Thiamin monophosphate => ADP + Thiamine diphosphate  (cytosol)
   Genes: thiL [WP_004345751_1]

14. 2-oxoglutarate decarboxylase, EC 4.1.1.71
   2-Oxoglutarate + H+ + Thiamine diphosphate => CO2 + Succinate semialdehyde-thiamin diphosphate anion  (cytosol)
   Genes: menD [WP_004346296_1]

15. 2-succinyl-6-hydroxy-2,4-cyclohexadiene 1-carboxylate synthase
   Isochorismate + Succinate semialdehyde-thiamin diphosphate anion => 2-Succinyl-6-hydroxy-2,4-cyclohexadiene-1-carboxylate + Pyruvate + Thiamine diphosphate  (cytosol)
   Genes: menD [WP_004346296_1]

16. O-succinylbenzoate-CoA synthase, EC 4.2.1.113
   2-Succinyl-6-hydroxy-2,4-cyclohexadiene-1-carboxylate => H2O + O-Succinylbenzoate  (cytosol)
   Genes: HMPREF6485_RS09960 [WP_004346293_1]

17. O-succinylbenzoate-CoA ligase, EC 6.2.1.26
   ATP + CoA + O-Succinylbenzoate => AMP + Diphosphate + O-Succinylbenzoyl-CoA  (cytosol)
   Genes: HMPREF6485_RS09955 [WP_004346292_1]

18. Naphthoate synthase, EC 4.1.3.36
   O-Succinylbenzoyl-CoA => CoA + 1,4-Dihydroxy-2-naphthoate  (cytosol)
   Genes: menB [WP_004343014_1]

19. 1,4-dihydroxy-2-naphthoate octaprenyltransferase
   1,4-Dihydroxy-2-naphthoate + All-trans-Octaprenyl diphosphate => 2-Demethylmenaquinone 8 + CO2 + H+ + Diphosphate  (cytosol)
   Genes: menA [WP_004346905_1]

20. 1,4-dihydroxy-2-naphthoate octaprenyltransferase, EC 2.5.1.74
   1,4-Dihydroxy-2-naphthoate + H+ + All-trans-Octaprenyl diphosphate => 2-Demethylmenaquinol 8 + CO2 + Diphosphate  (cytosol)
   Genes: menA [WP_004346905_1]

21. S-adenosylmethione:2-demthylmenaquinole methyltransferase (menaquinone 8), EC 2.1.1.163
   2-Demethylmenaquinol 8 + S-Adenosyl-L-methionine => S-Adenosyl-L-homocysteine + H+ + Menaquinol 8  (cytosol)
   Genes: ubiE [WP_004346113_1]

22. Alanine transaminase
   L-Alanine + Pyridoxal 5'-phosphate => Pyridoxamine 5'-phosphate + Pyruvate  (cytosol)
   Genes: glyA [WP_004343928_1]

23. Hypothetical enyme, EC 3.1.3.74
   H2O + Pyridoxamine 5'-phosphate => Phosphate + Pyridoxamine  (cytosol)

24. Pyridoxamine kinase, EC 2.7.1.35
   ATP + Pyridoxamine => ADP + H+ + Pyridoxamine 5'-phosphate  (cytosol)
   Genes: HMPREF6485_RS04070 [WP_004343678_1]

25. Pyridoxamine 5'-phosphate oxidase, EC 1.4.3.5
   H2O + O2 + Pyridoxamine 5'-phosphate => Hydrogen peroxide + Ammonium + Pyridoxal 5'-phosphate  (cytosol)
   Genes: HMPREF6485_RS01005 [WP_004344114_1]

26. D-alanine transaminase
   D-Alanine + Pyridoxal 5'-phosphate => Pyridoxamine 5'-phosphate + Pyruvate  (cytosol)
   Genes: glyA [WP_004343928_1]

27. Pyridoxal 5-phosphate phosphatase, EC 3.1.3.74
   H2O + Pyridoxal 5'-phosphate => Phosphate + Pyridoxal  (cytosol)
   Genes: HMPREF6485_RS01445 [WP_044126175_1]

28. Pyridoxal kinase, EC 2.7.1.35
   ATP + Pyridoxal => ADP + H+ + Pyridoxal 5'-phosphate  (cytosol)
   Genes: HMPREF6485_RS04070 [WP_004343678_1]

29. O-Phospho-4-hydroxy-L-threonine:2-oxoglutarate aminotransferase, EC 2.6.1.52
   L-Glutamate + 2-Oxo-3-hydroxy-4-phosphobutanoate <=> 2-Oxoglutarate + O-Phospho-4-hydroxy-L-threonine  (cytosol)
   Genes: serC [WP_004346810_1]

30. 4-Hydroxy-L-threonine synthase, EC 4.2.3.1
   H2O + O-Phospho-4-hydroxy-L-threonine => 4-Hydroxy-L-threonine + Phosphate  (cytosol)
   Genes: thrC [WP_004345805_1]

31. 4-Hydroxy-L-threonine kinase, EC 2.7.1
   4-Hydroxy-L-threonine + ATP => ADP + H+ + O-Phospho-4-hydroxy-L-threonine  (cytosol)

32. 4-amino-2-methyl-5-phosphomethylpyrimidine synthetase
   5-amino-1-(5-phospho-D-ribosyl)imidazole + H2O => 4-Amino-2-methyl-5-phosphomethylpyrimidine + 2 Formate + 4 H+  (cytosol)
   Genes: thiC [WP_004346901_1]

33. Phosphomethylpyrimidine kinase, EC 2.7.4.7
   4-Amino-2-methyl-5-phosphomethylpyrimidine + ATP => 2-Methyl-4-amino-5-hydroxymethylpyrimidine diphosphate + ADP  (cytosol)
   Genes: HMPREF6485_RS03975 [WP_004342959_1] or thiD [WP_004346899_1]

34. 2-Methyl-4-amino-5-hydroxymethylpyrimidine diphosphatase
   2-Methyl-4-amino-5-hydroxymethylpyrimidine diphosphate + H2O => 4-Amino-2-methyl-5-phosphomethylpyrimidine + H+ + Phosphate  (cytosol)
   Genes: HMPREF6485_RS01445 [WP_044126175_1]

35. 4-amino-2-methyl-5-phosphomethylpyrimidine synthetase
   5-amino-1-(5-phospho-D-ribosyl)imidazole + H2O + NAD+ => 4-Amino-2-methyl-5-phosphomethylpyrimidine + 2 Formate + 3 H+ + NADH  (cytosol)
   Genes: thiC [WP_004346901_1]

36. Aspartate 1-decarboxylase, EC 4.1.1.15
   L-Aspartate + H+ => Beta-Alanine + CO2  (cytosol)
   Genes: panD [WP_004343140_1]

37. Pantothenate synthase, EC 6.3.2.1
   Beta-Alanine + ATP + (R)-Pantoate => AMP + H+ + (R)-Pantothenate + Diphosphate  (cytosol)
   Genes: panC [WP_004343139_1]

38. Pantothenate kinase, EC 2.7.1.33
   ATP + (R)-Pantothenate => D-4'-Phosphopantothenate + ADP + H+  (cytosol)
   Genes: udk [WP_004340202_1]

39. Phosphopantothenate-cysteine ligase, EC 6.3.2.5
   D-4'-Phosphopantothenate + CTP + L-Cysteine => N-((R)-4-Phosphopantothenoyl)-L-cysteine + CMP + H+ + Diphosphate  (cytosol)
   Genes: HMPREF6485_RS00540 [WP_004344014_1]

40. Phosphopantothenoylcysteine decarboxylase, EC 4.1.1.36
   N-((R)-4-Phosphopantothenoyl)-L-cysteine + H+ => CO2 + Pantetheine 4'-phosphate  (cytosol)
   Genes: HMPREF6485_RS00540 [WP_004344014_1]

41. Pantetheine-phosphate adenylyltransferase, EC 2.7.7.3
   ATP + H+ + Pantetheine 4'-phosphate => Dephospho-CoA + Diphosphate  (cytosol)
   Genes: coaD [WP_004344508_1]

42. Dephospho-CoA kinase, EC 2.7.1.24
   ATP + Dephospho-CoA => ADP + CoA + H+  (cytosol)
   Genes: coaE [WP_004346281_1]

43. L-aspartate oxidase, EC 1.5.99
   L-Aspartate + Fumarate => H+ + Iminoaspartate + Succinate  (cytosol)

44. Quinolinate synthase, EC 2.5.1.72
   Dihydroxyacetone phosphate + Iminoaspartate => 2 H2O + Phosphate + Quinolinate  (cytosol)
   Genes: nadA [WP_004344614_1]

45. Nicotinate-nucleotide diphosphorylase (carboxylating), EC 2.4.2.19
   2 H+ + 5-Phospho-alpha-D-ribose 1-diphosphate + Quinolinate => CO2 + Nicotinate D-ribonucleotide + Diphosphate  (cytosol)
   Genes: nadC [WP_004341866_1]

46. 3,4-Dihydroxy-2-butanone-4-phosphate synthase, EC 4.1.99.12
   D-Ribulose 5-phosphate => 3,4-dihydroxy-2-butanone 4-phosphate + Formate + H+  (cytosol)
   Genes: HMPREF6485_RS00950 [WP_004344104_1]

47. Riboflavin synthase, EC 2.5.1.78
   4-(1-D-Ribitylamino)-5-aminouracil + 3,4-dihydroxy-2-butanone 4-phosphate => 6,7-Dimethyl-8-(1-D-ribityl)lumazine + 2 H2O + Phosphate  (cytosol)
   Genes: ribH [WP_004340462_1] or (ribH [WP_004340462_1] and HMPREF6485_RS11680 [WP_004346755_1])

48. Riboflavin synthase, EC 2.5.1.9
   2 6,7-Dimethyl-8-(1-D-ribityl)lumazine => 4-(1-D-Ribitylamino)-5-aminouracil + Riboflavin  (cytosol)
   Genes: ribH [WP_004340462_1] or (ribH [WP_004340462_1] and HMPREF6485_RS11680 [WP_004346755_1])

49. Riboflavin kinase, EC 2.7.1.26
   ATP + Riboflavin => ADP + FMN + H+  (cytosol)
   Genes: HMPREF6485_RS02320 [WP_004344390_1]

50. FMN adenylyltransferase, EC 2.7.7.2
   ATP + FMN + H+ => FAD + Diphosphate  (cytosol)
   Genes: HMPREF6485_RS02320 [WP_004344390_1]

51. 1-hydroxy-2-methyl-2-(E)-butenyl 4-diphosphate reductase (dmpp), EC 1.17.1.2
   H+ + 1-hydroxy-2-methyl-2-(E)-butenyl 4-diphosphate + NADH => Dimethylallyl diphosphate + H2O + NAD+  (cytosol)
   Genes: rpsA [WP_004340341_1] or WP_004344026.1

52. Dimethylallyltranstransferase, EC 2.5.1.1
   Dimethylallyl diphosphate + Isopentenyl diphosphate => Geranyl diphosphate + Diphosphate  (cytosol)
   Genes: HMPREF6485_RS00585 [WP_004344019_1] or HMPREF6485_RS02925 [WP_004344569_1]

53. Geranyltranstransferase, EC 2.5.1.10
   Geranyl diphosphate + Isopentenyl diphosphate => Farnesyl diphosphate + Diphosphate  (cytosol)
   Genes: HMPREF6485_RS00585 [WP_004344019_1] or HMPREF6485_RS02925 [WP_004344569_1]

54. Octaprenyl pyrophosphate synthase, EC 2.5.1.90
   Farnesyl diphosphate + 5 Isopentenyl diphosphate => All-trans-Octaprenyl diphosphate + 5 Diphosphate  (cytosol)
   Genes: HMPREF6485_RS02925 [WP_004344569_1]

55. Undecaprenyl diphosphate synthase, EC 2.5.1, 2.5.1.31, 2.5.1.
   Farnesyl diphosphate + 8 Isopentenyl diphosphate => 8 Diphosphate + Undecaprenyl diphosphate  (cytosol)
   Genes: HMPREF6485_RS03505 [WP_004344714_1]

56. Erythrose 4-phosphate dehydrogenase, EC 1.2.1.72
   D-Erythrose 4-phosphate + H2O + NAD+ <=> 4-Phospho-D-erythronate + 2 H+ + NADH  (cytosol)
   Genes: gap [WP_004342717_1]

57. Erythronate 4-phosphate (4per) dehydrogenase, EC 1.1.1.290
   4-Phospho-D-erythronate + NAD+ <=> H+ + NADH + 2-Oxo-3-hydroxy-4-phosphobutanoate  (cytosol)
   Genes: HMPREF6485_RS11970 [WP_004346811_1]

58. GDP diphosphokinase, EC 2.7.6.5
   ATP + GDP => AMP + H+ + Guanosine 3',5'-bis(diphosphate)  (cytosol)
   Genes: HMPREF6485_RS11630 [WP_004346734_1] or HMPREF6485_RS06445 [WP_044126308_1]

59. Guanosine-3',5'-bis(diphosphate) 3'-diphosphatase, EC 3.1.7.2
   H2O + Guanosine 3',5'-bis(diphosphate) => GDP + Diphosphate  (cytosol)
   Genes: mazG [WP_004345902_1]

60. GTP cyclohydrolase I, EC 3.5.4.16
   GTP + H2O => 2-Amino-4-hydroxy-6-(erythro-1,2,3-trihydroxypropyl)dihydropteridine triphosphate + Formate + H+  (cytosol)
   Genes: folE [WP_004343533_1] or queF [WP_004346266_1]

61. Dihydroneopterin triphosphate pyrophosphatase, EC 3.6.1.67
   2-Amino-4-hydroxy-6-(erythro-1,2,3-trihydroxypropyl)dihydropteridine triphosphate + H2O => Dihydroneopterin monophosphate + H+ + Diphosphate  (cytosol)
   Genes: HMPREF6485_RS07720 [WP_004345802_1]

62. Dihydroneopterin monophosphate dephosphorylase, EC 3.6.1.-
   Dihydroneopterin monophosphate + H2O => Dihydroneopterin + Phosphate  (cytosol)
   Genes: HMPREF6485_RS07720 [WP_004345802_1]

63. Dihydroneopterin aldolase reversible, EC 4.1.2.25
   Dihydroneopterin <=> 6-hydroxymethyl dihydropterin + Glycolaldehyde  (cytosol)
   Genes: folB [WP_004343935_1]

64. 6-hydroxymethyl-dihydropterin pyrophosphokinase, EC 2.7.6.3
   6-hydroxymethyl dihydropterin + ATP => 6-hydroxymethyl-dihydropterin pyrophosphate + AMP + H+  (cytosol)
   Genes: folK [WP_004342900_1]

65. GTP cyclohydrolase II (25drapp), EC 3.5.4.25
   GTP + 3 H2O => 2,5-Diamino-6-(ribosylamino)-4-(3H)-pyrimidinone 5'-phosphate + Formate + 2 H+ + Diphosphate  (cytosol)
   Genes: HMPREF6485_RS00950 [WP_004344104_1]

66. Diaminohydroxyphosphoribosylaminopryrimidine deaminase (25drapp), EC 3.5.4.26
   2,5-Diamino-6-(ribosylamino)-4-(3H)-pyrimidinone 5'-phosphate + H+ + H2O => 5-Amino-6-(5'-phosphoribosylamino)uracil + Ammonium  (cytosol)
   Genes: ribD [WP_004344814_1]

67. 5-amino-6-(5-phosphoribosylamino)uracil reductase, EC 1.1.1.193
   5-Amino-6-(5'-phosphoribosylamino)uracil + H+ + NADPH => 5-Amino-6-(5'-phosphoribitylamino)uracil + NADP+  (cytosol)
   Genes: ribD [WP_004344814_1]

68. Pyrimidine phosphatase, EC 3.1.3.-
   5-Amino-6-(5'-phosphoribitylamino)uracil + H2O => 4-(1-D-Ribitylamino)-5-aminouracil + Phosphate  (cytosol)

69. GTP diphosphokinase, EC 2.7.6.5
   ATP + GTP => AMP + Guanosine 3'-diphosphate 5'-triphosphate + H+  (cytosol)
   Genes: HMPREF6485_RS11630 [WP_004346734_1] or HMPREF6485_RS06445 [WP_044126308_1]

70. Guanosine 3'-diphosphate 5'-triphosphate 3'-diphosphatase, EC 3.1.7.2
   Guanosine 3'-diphosphate 5'-triphosphate + H2O => GTP + Diphosphate  (cytosol)
   Genes: mazG [WP_004345902_1]

71. Hydroxymethylpyrimidine kinase (ATP), EC 2.7.1.49
   4-Amino-5-hydroxymethyl-2-methylpyrimidine + ATP => 4-Amino-2-methyl-5-phosphomethylpyrimidine + ADP + H+  (cytosol)
   Genes: HMPREF6485_RS03975 [WP_004342959_1] or thiD [WP_004346899_1]

72. Isochorismate synthase, EC 5.4.4.2
   Chorismate <=> Isochorismate  (cytosol)
   Genes: HMPREF6485_RS09980 [WP_004346298_1]

73. 1-hydroxy-2-methyl-2-(E)-butenyl 4-diphosphate reductase (ipdp), EC 1.17.1.2
   H+ + 1-hydroxy-2-methyl-2-(E)-butenyl 4-diphosphate + NADH => H2O + Isopentenyl diphosphate + NAD+  (cytosol)
   Genes: rpsA [WP_004340341_1] or WP_004344026.1

74. 3-methyl-2-oxobutanoate hydroxymethyltransferase, EC 2.1.2.11
   3-Methyl-2-oxobutanoate + H2O + 5,10-Methylenetetrahydrofolate => 2-Dehydropantoate + 5,6,7,8-Tetrahydrofolate  (cytosol)
   Genes: panB [WP_004340591_1]

75. 2-dehydropantoate 2-reductase, EC 1.1.1.169
   2-Dehydropantoate + H+ + NADPH => NADP+ + (R)-Pantoate  (cytosol)
   Genes: HMPREF6485_RS11485 [WP_004346691_1]

76. NAD diphosphatase, EC 3.6.1.9
   H2O + NAD+ => AMP + 2 H+ + NMN  (cytosol)
   Genes: nudC [WP_004345944_1] or ligA [WP_004346105_1]

77. Nicotinamide-nucleotide adenylyltransferase, EC 2.7.7.18
   ATP + H+ + NMN => NAD+ + Diphosphate  (cytosol)
   Genes: nadD [WP_004344204_1]

78. NAD kinase, EC 2.7.1.23
   ATP + NAD+ => ADP + H+ + NADP+  (cytosol)
   Genes: WP_004345137.1

79. NAD synthase (nh3), EC 6.3.1.5
   ATP + Deamino-NAD+ + Ammonium => AMP + H+ + NAD+ + Diphosphate  (cytosol)
   Genes: HMPREF6485_RS09180 [WP_004346138_1]

80. Nicotinamidase, EC 3.5.1.19
   H2O + Nicotinamide => Nicotinate + Ammonium  (cytosol)
   Genes: HMPREF6485_RS05030 [WP_004345154_1]

81. Iron-sulfur cluster damage (peroxide, spontaneous)
   2 [4Fe-4S] iron-sulfur cluster + 2 H+ + Hydrogen peroxide => 2 [3Fe-4S] damaged iron-sulfur cluster + 2 Fe3+ + 2 H2O  (cytosol)
   Genes: none (spontaneous)

82. Iron-sulfur cluster repair
   [3Fe-4S] damaged iron-sulfur cluster + Fe2+ => [4Fe-4S] iron-sulfur cluster  (cytosol)
   Genes: HMPREF6485_RS04000 [WP_004344847_1]

Genes: HMPREF6485_RS01445, thrC, HMPREF6485_RS00720, mltG, HMPREF6485_RS10800, glyA, ubiE, thiC, ribD, panD, ispE, HMPREF6485_RS00950, HMPREF6485_RS11515, HMPREF6485_RS12840, menA, folB, folP, HMPREF6485_RS00585, HMPREF6485_RS02925, rpsA, WP_004344026.1, HMPREF6485_RS07720, coaE, HMPREF6485_RS11485, HMPREF6485_RS01560, dxs, gap, HMPREF6485_RS04000, HMPREF6485_RS02320, HMPREF6485_RS11630, HMPREF6485_RS06445, mazG, folE, queF, HMPREF6485_RS03975, thiD, folK, HMPREF6485_RS09980, ispF, HMPREF6485_RS04650, HMPREF6485_RS05000, panB, nudC, ligA, WP_004345137.1, HMPREF6485_RS09180, nadD, HMPREF6485_RS05030, nadC, menB, serC, menD, panC, HMPREF6485_RS11970, udk, HMPREF6485_RS00540, coaD, HMPREF6485_RS01005, HMPREF6485_RS04070, nadA, ribH, HMPREF6485_RS11680, HMPREF6485_RS09955, HMPREF6485_RS09960, thiL, HMPREF6485_RS12300, HMPREF6485_RS12315, HMPREF6485_RS03505